Pathway: Integrated stress response (ISR) signaling pathway - Bacillus subtilis QB928
KEGG pathway bsq04156
Organism: Bacillus subtilis QB928 (Prokaryotes > Bacteria > Bacilli > Bacillus)
Derived from the reference map by orthology, which does not show that the pathway is active here.
Class: Cellular Processes > Cell growth and death

Genes:
- htpG (B657_39820): Class III heat-shock protein (molecularchaperone) [K04079]
- trnSL-Met1 (B657_tRNA10): tRNA-Met [K14230]
- trnE-Met (B657_tRNA21): tRNA-Met [K14230]
- trnD-Met (B657_tRNA33): tRNA-Met [K14230]
- trnB-Met1 (B657_tRNA61): tRNA-Met [K14230]
- trnB-Met3 (B657_tRNA62): tRNA-Met [K14230]
- trnB-Met2 (B657_tRNA64): tRNA-Met [K14230]
- groEL (B657_06030): Chaperonin large subunit [K04077; EC 5.6.1.7]
